AGORA2 Streptococcus agalactiae CCUG 30636: NAD metabolism
Organism: Streptococcus agalactiae CCUG 30636
14 reactions and 17 genes.

1. NAD Kinase, EC 2.7.1.23
   ATP + NAD+ => ADP + H+ + NADP+  (cytosol)
   Genes: SAG0057_RS114945
   Rhea 18632; KEGG R00104; MetaNetX MNXR101882

2. NAD kinase (dTTP), EC 2.7.1.23
   dTTP + NAD+ => dTDP + H+ + NADP+  (cytosol)
   Genes: SAG0057_RS114945
   MetaNetX MNXR94325

3. nicotinamide-nucleotide adenylyltransferase, EC 2.7.7.1, 2.7.7.18
   ATP + H+ + NMN => NAD+ + Diphosphate  (cytosol)
   Genes: SAG0057_RS117365
   Rhea 21363; KEGG R00137; MetaNetX MNXR95841

4. NMN phosphatase, EC 3.1.3.2
   ADP + H+ + NMN => ATP + N-Ribosylnicotinamide  (cytosol)
   Genes: SAG0057_RS112340
   MetaNetX MNXR4644

5. Purine-Nucleoside Phosphorylase, EC 2.4.2.-, 2.4.2.1
   phosphate + N-Ribosylnicotinamide <=> H+ + Nicotinamide + alpha-D-Ribose 1-phosphate  (cytosol)
   Genes: (SAG0057_RS115405 or SAG0057_RS115395) or SAG0057_RS115405 or (WP_001866071.1 or WP_000173387.1 or deoD)
   KEGG R02294; MetaNetX MNXR103048

6. nicotinamidase, EC 3.5.1.19
   H2O + Nicotinamide => Nicotinate + Ammonium  (cytosol)
   Genes: SAG0057_RS117305
   MetaNetX MNXR83458

7. NAPRTase, EC 2.4.2.11
   H+ + Nicotinate + 5-Phospho-alpha-D-ribose 1-diphosphate => Nicotinate D-ribonucleotide + Diphosphate  (cytosol)
   Genes: QOR44_RS01680 or SAG0057_RS116320
   MetaNetX MNXR101910

8. Nicotinate-Nucleotide Adenylyltransferase, EC 2.7.7.1, 2.7.7.18
   ATP + H+ + Nicotinate D-ribonucleotide => Deamino-NAD+ + Diphosphate  (cytosol)
   Genes: 1105257.3.667_4.peg
   Rhea 22863; KEGG R03005; MetaNetX MNXR101978

9. NAD synthase (nh3), EC 6.3.1.5, 6.3.5.1
   ATP + Deamino-NAD+ + Ammonium => AMP + H+ + NAD+ + Diphosphate  (cytosol)
   Genes: 1105257.3.881.peg
   Rhea 21191; KEGG R00189; MetaNetX MNXR101897

10. NAD Synthase (Glutamine-Hydrolysing), EC 6.3.5.1
   ATP + Deamino-NAD+ + L-glutamine + H2O => AMP + L-glutamate + H+ + NAD+ + Diphosphate  (cytosol)
   Genes: WP_001042250.1
   Rhea 24387; KEGG R00257; MetaNetX MNXR97678

11. Nicotinate-nucleotide dimethylbenzimidazole phosphoribosyltransferase, EC 2.4.2.21
   5,6-Dimethylbenzimidazole + Nicotinate D-ribonucleotide => N1-(5-Phospho-alpha-D-ribosyl)-5,6-dimethylbenzimidazole + H+ + Nicotinate  (cytosol)
   MetaNetX MNXR3837

12. nucleotide phosphatase, EC 2.4.2.1
   H+ + Nicotinate + alpha-D-Ribose 1-phosphate <=> Nicotinate D-ribonucleoside + phosphate  (cytosol)
   Genes: (SAG0057_RS115405 or SAG0057_RS115395) or (WP_001866071.1 or WP_000173387.1 or deoD)
   MetaNetX MNXR3856

13. Nicotinate D-Ribonucleotide Phosphohydrolase, EC 3.1.3.-, 3.1.3.5
   H2O + Nicotinate D-ribonucleotide => Nicotinate D-ribonucleoside + phosphate  (cytosol)
   Genes: SAG0057_RS118865
   Rhea 30938; KEGG R03346; MetaNetX MNXR102027

14. NADH peroxidase
   Hydrogen peroxide + H+ + NADH => 2 H2O + NAD+  (cytosol)
   Genes: (SAG0057_RS112755 or SAG0057_RS116225) or (SAG0057_RS112755 or SAG0057_RS116225)